Pathway: Metabolic pathways - Panacibacter ginsenosidivorans (part 2 of 7)
KEGG pathway pgin01100
Organism: Panacibacter ginsenosidivorans (Prokaryotes > Bacteria > Bacteroidota > Panacibacter)
Genes are placed on KEGG's reference pathway by orthology. The organism may not use every step.

Histidine biosynthesis, PRPP => histidine (module M00026, complete in this genome)
2) 1-(5-Phospho-D-ribosyl)-ATP <=> Phosphoribosyl-AMP. 1-(5-Phospho-D-ribosyl)-ATP + H2O <=> Phosphoribosyl-AMP + Diphosphate (R04035, EC 3.6.1.31). Catalysed by phosphoribosyl-AMP cyclohydrolase / phosphoribosyl-ATP pyrophosphohydrolase: FRZ67_22005.
3) Phosphoribosyl-AMP <=> 5-(5-Phospho-D-ribosylaminoformimino)-1-(5-phosphoribosyl)-imidazole-4-carboxamide. Phosphoribosyl-AMP + H2O <=> 5-(5-Phospho-D-ribosylaminoformimino)-1-(5-phosphoribosyl)-imidazole-4-carboxamide (R04037, EC 3.5.4.19). Catalysed by phosphoribosyl-AMP cyclohydrolase / phosphoribosyl-ATP pyrophosphohydrolase: FRZ67_22005.
4) 5-(5-Phospho-D-ribosylaminoformimino)-1-(5-phosphoribosyl)-imidazole-4-carboxamide <=> N-(5'-Phospho-D-1'-ribulosylformimino)-5-amino-1-(5''-phospho-D-ribosyl)-4-imidazolecarboxamide (R04640, EC 5.3.1.16). Catalysed by phosphoribosylformimino-5-aminoimidazole carboxamide ribotide isomerase: hisA (FRZ67_02430).
5) N-(5'-Phospho-D-1'-ribulosylformimino)-5-amino-1-(5''-phospho-D-ribosyl)-4-imidazolecarboxamide <=> D-erythro-1-(Imidazol-4-yl)glycerol 3-phosphate. N-(5'-Phospho-D-1'-ribulosylformimino)-5-amino-1-(5''-phospho-D-ribosyl)-4-imidazolecarboxamide + L-Glutamine <=> D-erythro-1-(Imidazol-4-yl)glycerol 3-phosphate + 1-(5'-Phosphoribosyl)-5-amino-4-imidazolecarboxamide + L-Glutamate (R04558, EC 4.3.2.10). Catalysed by imidazole glycerol-phosphate synthase subunit HisF: hisF (FRZ67_02435); imidazole glycerol-phosphate synthase subunit HisH: hisH (FRZ67_02420).
6) D-erythro-1-(Imidazol-4-yl)glycerol 3-phosphate <=> 3-(Imidazol-4-yl)-2-oxopropyl phosphate. D-erythro-1-(Imidazol-4-yl)glycerol 3-phosphate <=> 3-(Imidazol-4-yl)-2-oxopropyl phosphate + H2O (R03457, EC 4.2.1.19). Catalysed by imidazoleglycerol-phosphate dehydratase / histidinol-phosphatase: hisB (FRZ67_22505).
7) 3-(Imidazol-4-yl)-2-oxopropyl phosphate <=> L-Histidinol phosphate. L-Histidinol phosphate + 2-Oxoglutarate <=> 3-(Imidazol-4-yl)-2-oxopropyl phosphate + L-Glutamate (R03243, EC 2.6.1.9). Catalysed by histidinol-phosphate aminotransferase: hisC (FRZ67_18645), hisC (FRZ67_22490).
8) L-Histidinol phosphate <=> L-Histidinol. L-Histidinol phosphate + H2O <=> L-Histidinol + Orthophosphate (R03013, EC 3.1.3.15). Catalysed by imidazoleglycerol-phosphate dehydratase / histidinol-phosphatase: hisB.
9) L-Histidinol <=> L-Histidinal. L-Histidinol + NAD+ <=> L-Histidinal + NADH + H+ (R03012, EC 1.1.1.23). Catalysed by histidinol dehydrogenase: hisD (FRZ67_22485).
10) L-Histidinal <=> L-Histidine. L-Histidinal + H2O + NAD+ <=> L-Histidine + NADH + H+ (R01163, EC 1.1.1.23). Catalysed by histidinol dehydrogenase: hisD.

Lysine biosynthesis, DAP aminotransferase pathway, aspartate => lysine (module M00527, complete in this genome)
1) L-Aspartate <=> 4-Phospho-L-aspartate. ATP + L-Aspartate <=> ADP + 4-Phospho-L-aspartate (R00480, EC 2.7.2.4). Catalysed by aspartate kinase: FRZ67_00330, FRZ67_22395; bifunctional aspartokinase / homoserine dehydrogenase 1: thrA (FRZ67_04215).
2) 4-Phospho-L-aspartate <=> L-Aspartate 4-semialdehyde. L-Aspartate 4-semialdehyde + Orthophosphate + NADP+ <=> 4-Phospho-L-aspartate + NADPH + H+ (R02291, EC 1.2.1.11). Catalysed by aspartate-semialdehyde dehydrogenase: FRZ67_14485.
3) L-Aspartate 4-semialdehyde <=> (2S,4S)-4-Hydroxy-2,3,4,5-tetrahydrodipicolinate. L-Aspartate 4-semialdehyde + Pyruvate <=> (2S,4S)-4-Hydroxy-2,3,4,5-tetrahydrodipicolinate + H2O (R10147, EC 4.3.3.7). Catalysed by 4-hydroxy-tetrahydrodipicolinate synthase: FRZ67_19455.
4) (2S,4S)-4-Hydroxy-2,3,4,5-tetrahydrodipicolinate <=> 2,3,4,5-Tetrahydrodipicolinate. 2,3,4,5-Tetrahydrodipicolinate + NAD+ + H2O <=> (2S,4S)-4-Hydroxy-2,3,4,5-tetrahydrodipicolinate + NADH + H+ (R04198, EC 1.17.1.8). Catalysed by 4-hydroxy-tetrahydrodipicolinate reductase: dapB (FRZ67_08790). Alternatively: 2,3,4,5-Tetrahydrodipicolinate + NADP+ + H2O <=> (2S,4S)-4-Hydroxy-2,3,4,5-tetrahydrodipicolinate + NADPH + H+ (R04199, EC 1.17.1.8). Catalysed by 4-hydroxy-tetrahydrodipicolinate reductase: dapB.
5) 2,3,4,5-Tetrahydrodipicolinate <=> LL-2,6-Diaminoheptanedioate. LL-2,6-Diaminoheptanedioate + 2-Oxoglutarate <=> 2,3,4,5-Tetrahydrodipicolinate + L-Glutamate + H2O (R07613, EC 2.6.1.83). Catalysed by LL-diaminopimelate aminotransferase: FRZ67_07055.
6) LL-2,6-Diaminoheptanedioate <=> meso-2,6-Diaminoheptanedioate (R02735, EC 5.1.1.7). Catalysed by diaminopimelate epimerase: FRZ67_20560.
7) meso-2,6-Diaminoheptanedioate <=> L-Lysine. meso-2,6-Diaminoheptanedioate <=> L-Lysine + CO2 (R00451, EC 4.1.1.20). Catalysed by diaminopimelate decarboxylase: lysA (FRZ67_08910).

Gluconeogenesis, oxaloacetate => fructose-6P (module M00003, complete in this genome)
1) Oxaloacetate <=> Phosphoenolpyruvate. ATP + Oxaloacetate <=> ADP + Phosphoenolpyruvate + CO2 (R00341, EC 4.1.1.49). Catalysed by phosphoenolpyruvate carboxykinase (ATP): pckA (FRZ67_21585).
2) Phosphoenolpyruvate <=> 2-Phospho-D-glycerate. Reaction R00658 (FRZ67_09965), as in step 9 of module M00001.
3) 2-Phospho-D-glycerate <=> 3-Phospho-D-glycerate. Reaction R01518 (FRZ67_12865), as in step 8 of module M00001.
4) 3-Phospho-D-glycerate <=> 3-Phospho-D-glyceroyl phosphate. Reaction R01512 (FRZ67_21730), as in step 7 of module M00001.
5) 3-Phospho-D-glyceroyl phosphate <=> D-Glyceraldehyde 3-phosphate. Reaction R01061 (FRZ67_18010, gap), as in step 6 of module M00001.
6) D-Glyceraldehyde 3-phosphate <=> Glycerone phosphate. Reaction R01015 (FRZ67_00350), as in step 5 of module M00001.
7) Glycerone phosphate + D-Glyceraldehyde 3-phosphate <=> D-Fructose 1,6-bisphosphate. Reaction R01068 (fbaA, FRZ67_15965), as in step 4 of module M00001.
8) D-Fructose 1,6-bisphosphate <=> D-Fructose 6-phosphate. D-Fructose 1,6-bisphosphate + H2O <=> D-Fructose 6-phosphate + Orthophosphate (R00762, EC 3.1.3.11). Catalysed by fructose-1,6-bisphosphatase I: FRZ67_22400.

Tryptophan biosynthesis, chorismate => tryptophan (module M00023, complete in this genome)
1) Chorismate <=> Anthranilate. Chorismate + Ammonia <=> Anthranilate + Pyruvate + H2O (R00985, EC 4.1.3.27). Catalysed by anthranilate synthase component I: FRZ67_02370; anthranilate synthase component II: FRZ67_02375. Alternatively: Chorismate + L-Glutamine <=> Anthranilate + Pyruvate + L-Glutamate (R00986, EC 4.1.3.27). Catalysed by anthranilate synthase component I: FRZ67_02370; anthranilate synthase component II: FRZ67_02375.
2) Anthranilate <=> N-(5-Phospho-D-ribosyl)anthranilate. N-(5-Phospho-D-ribosyl)anthranilate + Diphosphate <=> Anthranilate + 5-Phospho-alpha-D-ribose 1-diphosphate (R01073, EC 2.4.2.18). Catalysed by anthranilate phosphoribosyltransferase: trpD (FRZ67_02380).
3) N-(5-Phospho-D-ribosyl)anthranilate <=> 1-(2-Carboxyphenylamino)-1-deoxy-D-ribulose 5-phosphate (R03509, EC 5.3.1.24). Catalysed by phosphoribosylanthranilate isomerase: FRZ67_02390, FRZ67_10495.
4) 1-(2-Carboxyphenylamino)-1-deoxy-D-ribulose 5-phosphate <=> Indoleglycerol phosphate. 1-(2-Carboxyphenylamino)-1-deoxy-D-ribulose 5-phosphate <=> Indoleglycerol phosphate + CO2 + H2O (R03508, EC 4.1.1.48). Catalysed by indole-3-glycerol phosphate synthase: trpC (FRZ67_02385).
5) Indoleglycerol phosphate <=> L-Tryptophan. L-Serine + Indoleglycerol phosphate <=> L-Tryptophan + D-Glyceraldehyde 3-phosphate + H2O (R02722, EC 4.2.1.20). Catalysed by tryptophan synthase alpha chain: FRZ67_02415; tryptophan synthase beta chain: trpB (FRZ67_02410).

Threonine biosynthesis, aspartate => homoserine => threonine (module M00018, complete in this genome)
1) L-Aspartate <=> 4-Phospho-L-aspartate. Reaction R00480 (FRZ67_00330, FRZ67_22395, thrA), as in step 1 of module M00527.
2) 4-Phospho-L-aspartate <=> L-Aspartate 4-semialdehyde. Reaction R02291 (FRZ67_14485), as in step 2 of module M00527.
3) L-Aspartate 4-semialdehyde <=> L-Homoserine. L-Homoserine + NAD+ <=> L-Aspartate 4-semialdehyde + NADH + H+ (R01773, EC 1.1.1.3). Catalysed by homoserine dehydrogenase: FRZ67_00695; bifunctional aspartokinase / homoserine dehydrogenase 1: thrA. Alternatively: L-Homoserine + NADP+ <=> L-Aspartate 4-semialdehyde + NADPH + H+ (R01775, EC 1.1.1.3). Catalysed by homoserine dehydrogenase: FRZ67_00695; bifunctional aspartokinase / homoserine dehydrogenase 1: thrA.
4) L-Homoserine <=> O-Phospho-L-homoserine. ATP + L-Homoserine <=> ADP + O-Phospho-L-homoserine (R01771, EC 2.7.1.39). Catalysed by homoserine kinase: FRZ67_04220.
5) O-Phospho-L-homoserine <=> L-Threonine. O-Phospho-L-homoserine + H2O <=> L-Threonine + Orthophosphate (R01466, EC 4.2.3.1). Catalysed by threonine synthase: thrC (FRZ67_04225).

Lycopene biosynthesis, geranylgeranyl-PP => lycopene (module M00097, complete in this genome)
1) Geranylgeranyl diphosphate <=> Prephytoene diphosphate. 2 Geranylgeranyl diphosphate <=> Diphosphate + Prephytoene diphosphate (R02065, EC 2.5.1.32). Catalysed by 15-cis-phytoene synthase: FRZ67_12095.
2) Prephytoene diphosphate <=> 15-cis-Phytoene. Prephytoene diphosphate <=> Diphosphate + 15-cis-Phytoene (R04218, EC 2.5.1.32). Catalysed by 15-cis-phytoene synthase: FRZ67_12095.
3) 15-cis-Phytoene <=> 15,9'-dicis-Phytofluene. Reaction R09653. No gene is listed for this step.
4) 15,9'-dicis-Phytofluene <=> 9,15,9'-tricis-zeta-Carotene. Reaction R09654. No gene is listed for this step.
5) 9,15,9'-tricis-zeta-Carotene <=> 9,9'-dicis-zeta-Carotene. Reaction R09655. No gene is listed for this step.
6) 9,9'-dicis-zeta-Carotene <=> 7,9,9'-tricis-Neurosporene. Reaction R09656. No gene is listed for this step.
7) 7,9,9'-tricis-Neurosporene <=> 7,9,7',9'-tetracis-Lycopene. Reaction R09658. No gene is listed for this step.
8) 7,9,7',9'-tetracis-Lycopene <=> Lycopene. Reaction R07512. No gene is listed for this step.
9) From the product of step 2: 15-cis-Phytoene <=> all-trans-Phytofluene. 15-cis-Phytoene + Acceptor <=> all-trans-Phytofluene + Reduced acceptor (R09692, EC 1.3.99.28, 1.3.99.29, 1.3.99.31). Catalysed by phytoene desaturase: crtI (FRZ67_12100).
10) all-trans-Phytofluene <=> all-trans-zeta-Carotene. all-trans-Phytofluene + Acceptor <=> all-trans-zeta-Carotene + Reduced acceptor (R04787, EC 1.3.99.28, 1.3.99.29, 1.3.99.31). Catalysed by phytoene desaturase: crtI.
11) all-trans-zeta-Carotene <=> all-trans-Neurosporene. all-trans-zeta-Carotene + Reduced acceptor + Oxygen <=> all-trans-Neurosporene + 2 H2O + Acceptor (R04798, EC 1.3.99.26, 1.3.99.28, 1.3.99.31). Catalysed by phytoene desaturase: crtI.
12) all-trans-Neurosporene <=> Lycopene. all-trans-Neurosporene + Reduced acceptor + Oxygen <=> Lycopene + Acceptor + 2 H2O (R04800, EC 1.3.99.26, 1.3.99.31). Catalysed by phytoene desaturase: crtI.

Menaquinone biosynthesis, futalosine pathway (module M00930, complete in this genome)
1) Chorismate <=> 3-[(1-Carboxyvinyl)oxy]benzoate. Chorismate <=> 3-[(1-Carboxyvinyl)oxy]benzoate + H2O (R10666, EC 4.2.1.151). Catalysed by chorismate dehydratase: FRZ67_22475.
2) 3-[(1-Carboxyvinyl)oxy]benzoate <=> 6-Amino-6-deoxyfutalosine. S-Adenosyl-L-methionine + 3-[(1-Carboxyvinyl)oxy]benzoate + H2O <=> 6-Amino-6-deoxyfutalosine + L-Methionine + HCO3- (R10667, EC 2.5.1.120). Catalysed by aminodeoxyfutalosine synthase: mqnE (FRZ67_04170).
3) 6-Amino-6-deoxyfutalosine <=> Futalosine. 6-Amino-6-deoxyfutalosine + H2O <=> Futalosine + Ammonia (R10695, EC 3.5.4.40). Catalysed by aminodeoxyfutalosine deaminase: FRZ67_13935.
4) Futalosine <=> Dehypoxanthine futalosine. Futalosine + H2O <=> Dehypoxanthine futalosine + Hypoxanthine (R08587, EC 3.2.2.26). Catalysed by futalosine hydrolase: mqnB (FRZ67_04480).
5) Dehypoxanthine futalosine <=> Cyclic dehypoxanthine futalosine. Dehypoxanthine futalosine + S-Adenosyl-L-methionine <=> Cyclic dehypoxanthine futalosine + 5'-Deoxyadenosine + L-Methionine (R08588, EC 1.21.98.1). Catalysed by cyclic dehypoxanthinyl futalosine synthase: mqnC (FRZ67_12705).
6) Cyclic dehypoxanthine futalosine <=> 1,4-Dihydroxy-6-naphthoate. Cyclic dehypoxanthine futalosine <=> 1,4-Dihydroxy-6-naphthoate + Glycerone (R08589, EC 4.1.99.29). Catalysed by 5,8-dihydroxy-2-naphthoate synthase: FRZ67_04475.

Guanine ribonucleotide biosynthesis, IMP => GDP,GTP (module M00050, complete in this genome)
1) IMP <=> Xanthosine 5'-phosphate. IMP + NAD+ + H2O <=> Xanthosine 5'-phosphate + NADH + H+ (R01130, EC 1.1.1.205). Catalysed by IMP dehydrogenase: guaB (FRZ67_06305).
2) Xanthosine 5'-phosphate <=> GMP. ATP + Xanthosine 5'-phosphate + Ammonia <=> AMP + Diphosphate + GMP (R01230, EC 6.3.5.2). Catalysed by GMP synthase (glutamine-hydrolysing): guaA (FRZ67_22260). Alternatively: ATP + Xanthosine 5'-phosphate + L-Glutamine + H2O <=> AMP + Diphosphate + GMP + L-Glutamate (R01231, EC 6.3.5.2). Catalysed by GMP synthase (glutamine-hydrolysing): guaA.
3) GMP <=> GDP. ATP + GMP <=> ADP + GDP (R00332, EC 2.7.4.8). Catalysed by guanylate kinase: FRZ67_16285.
4) GDP <=> GTP. ATP + GDP <=> ADP + GTP (R00330, EC 2.7.4.6). Catalysed by nucleoside-diphosphate kinase: FRZ67_05055.

Pyrimidine ribonucleotide biosynthesis, UMP => UDP/UTP,CDP/CTP (module M00052, complete in this genome)
1) UMP <=> UDP. ATP + UMP <=> ADP + UDP (R00158, EC 2.7.4.22). Catalysed by uridylate kinase: FRZ67_15770.
2) UDP <=> UTP. ATP + UDP <=> ADP + UTP (R00156, EC 2.7.4.6). Catalysed by nucleoside-diphosphate kinase: FRZ67_05055.
3) UTP <=> CTP. ATP + UTP + Ammonia <=> ADP + Orthophosphate + CTP (R00571, EC 6.3.4.2). Catalysed by CTP synthase: FRZ67_14105. Alternatively: ATP + UTP + L-Glutamine + H2O <=> ADP + Orthophosphate + CTP + L-Glutamate (R00573, EC 6.3.4.2). Catalysed by CTP synthase: FRZ67_14105.
4) CTP <=> CDP. ATP + CDP <=> ADP + CTP (R00570, EC 2.7.4.6). Catalysed by nucleoside-diphosphate kinase: FRZ67_05055.

ADP-LDmanHep biosynthesis, sedoheptulose-7P => ADP-LDmanHep (module M00064, complete in this genome)
1) Sedoheptulose 7-phosphate <=> D-glycero-beta-D-manno-Heptose 7-phosphate (R05645, EC 5.3.1.28). Catalysed by D-sedoheptulose 7-phosphate isomerase: FRZ67_05015.
2) D-glycero-beta-D-manno-Heptose 7-phosphate <=> D-glycero-beta-D-manno-Heptose 1,7-bisphosphate. ATP + D-glycero-beta-D-manno-Heptose 7-phosphate <=> ADP + D-glycero-beta-D-manno-Heptose 1,7-bisphosphate (R05646, EC 2.7.1.167). Catalysed by D-glycero-beta-D-manno-heptose-7-phosphate kinase: FRZ67_07500.
3) D-glycero-beta-D-manno-Heptose 1,7-bisphosphate <=> D-glycero-beta-D-manno-Heptose 1-phosphate. D-glycero-beta-D-manno-Heptose 1,7-bisphosphate + H2O <=> D-glycero-beta-D-manno-Heptose 1-phosphate + Orthophosphate (R05647, EC 3.1.3.82). Catalysed by D-glycero-D-manno-heptose 1,7-bisphosphate phosphatase: FRZ67_05025.
4) D-glycero-beta-D-manno-Heptose 1-phosphate <=> ADP-D-glycero-beta-D-manno-heptose. ATP + D-glycero-beta-D-manno-Heptose 1-phosphate <=> Diphosphate + ADP-D-glycero-beta-D-manno-heptose (R05644, EC 2.7.7.70). Catalysed by D-glycero-beta-D-manno-heptose 1-phosphate adenylyltransferase: rfaE2 (FRZ67_04270).
5) ADP-D-glycero-beta-D-manno-heptose <=> ADP-L-glycero-beta-D-manno-heptose (R05176, EC 5.1.3.20). Catalysed by ADP-L-glycero-D-manno-heptose 6-epimerase: rfaD (FRZ67_15755).

NAD biosynthesis, aspartate => quinolinate => NAD (module M00115, complete in this genome)
1) L-Aspartate <=> Iminoaspartate. L-Aspartate + Oxygen <=> Iminoaspartate + Hydrogen peroxide (R00481, EC 1.4.3.16). Catalysed by L-aspartate oxidase: nadB (FRZ67_09835).
2) Iminoaspartate <=> Quinolinate. Quinolinate + 2 H2O + Orthophosphate <=> Iminoaspartate + Glycerone phosphate (R04292, EC 2.5.1.72). Catalysed by quinolinate synthase: nadA (FRZ67_12640).
3) Quinolinate <=> Nicotinate D-ribonucleotide. Nicotinate D-ribonucleotide + Diphosphate + CO2 <=> Quinolinate + 5-Phospho-alpha-D-ribose 1-diphosphate (R03348, EC 2.4.2.19). Catalysed by nicotinate-nucleotide pyrophosphorylase (carboxylating): nadC (FRZ67_13110).
4) Nicotinate D-ribonucleotide <=> Deamino-NAD+. ATP + Nicotinate D-ribonucleotide <=> Diphosphate + Deamino-NAD+ (R03005, EC 2.7.7.18). Catalysed by nicotinate-nucleotide adenylyltransferase: FRZ67_12615.
5) Deamino-NAD+ <=> NAD+. ATP + Deamino-NAD+ + L-Glutamine + H2O <=> AMP + Diphosphate + NAD+ + L-Glutamate (R00257, EC 6.3.5.1). Catalysed by NAD+ synthase (glutamine-hydrolysing): FRZ67_13090.

Coenzyme A biosynthesis, pantothenate => CoA (module M00120, complete in this genome)
1) Pantothenate <=> D-4'-Phosphopantothenate. ATP + Pantothenate <=> ADP + D-4'-Phosphopantothenate (R03018, EC 2.7.1.33). Catalysed by type III pantothenate kinase: FRZ67_09265.
2) D-4'-Phosphopantothenate <=> (R)-4'-Phosphopantothenoyl-L-cysteine. CTP + D-4'-Phosphopantothenate + L-Cysteine <=> CMP + Diphosphate + (R)-4'-Phosphopantothenoyl-L-cysteine (R04231, EC 6.3.2.5). Catalysed by phosphopantothenoylcysteine decarboxylase / phosphopantothenate---cysteine ligase: coaBC (FRZ67_08625).
3) (R)-4'-Phosphopantothenoyl-L-cysteine <=> Pantetheine 4'-phosphate. (R)-4'-Phosphopantothenoyl-L-cysteine <=> Pantetheine 4'-phosphate + CO2 (R03269, EC 4.1.1.36). Catalysed by phosphopantothenoylcysteine decarboxylase / phosphopantothenate---cysteine ligase: coaBC.
4) Pantetheine 4'-phosphate <=> Dephospho-CoA. ATP + Pantetheine 4'-phosphate <=> Diphosphate + Dephospho-CoA (R03035, EC 2.7.7.3). Catalysed by pantetheine-phosphate adenylyltransferase: coaD (FRZ67_06460).
5) Dephospho-CoA <=> CoA. ATP + Dephospho-CoA <=> ADP + CoA (R00130, EC 2.7.1.24). Catalysed by dephospho-CoA kinase: FRZ67_03375.

Biotin biosynthesis, pimeloyl-ACP/CoA => biotin (module M00123, complete in this genome)
1) Pimeloyl-[acyl-carrier protein] <=> 8-Amino-7-oxononanoate. Pimeloyl-[acyl-carrier protein] + L-Alanine <=> 8-Amino-7-oxononanoate + Acyl-carrier protein + CO2 (R10124, EC 2.3.1.47). Catalysed by 8-amino-7-oxononanoate synthase: FRZ67_01650, FRZ67_14820.
2) New starting compound: Pimeloyl-CoA <=> 8-Amino-7-oxononanoate. Pimeloyl-CoA + L-Alanine <=> 8-Amino-7-oxononanoate + CoA + CO2 (R03210, EC 2.3.1.47). Catalysed by 8-amino-7-oxononanoate synthase: FRZ67_01650, FRZ67_14820.
3) 8-Amino-7-oxononanoate <=> 7,8-Diaminononanoate. S-Adenosyl-L-methionine + 8-Amino-7-oxononanoate <=> S-Adenosyl-4-methylthio-2-oxobutanoate + 7,8-Diaminononanoate (R03231, EC 2.6.1.62). Catalysed by adenosylmethionine---8-amino-7-oxononanoate aminotransferase: bioA (FRZ67_07795).
4) 7,8-Diaminononanoate <=> Dethiobiotin. ATP + 7,8-Diaminononanoate + CO2 <=> ADP + Orthophosphate + Dethiobiotin (R03182, EC 6.3.3.3). Catalysed by dethiobiotin synthetase: bioD (FRZ67_08490).
5) Dethiobiotin <=> Biotin. Dethiobiotin + Sulfur donor + 2 S-Adenosyl-L-methionine + 2 e- + 2 H+ <=> Biotin + 2 L-Methionine + 2 5'-Deoxyadenosine (R01078, EC 2.8.1.6). Catalysed by biotin synthase: bioB (FRZ67_09550).

Galacturonate degradation, bacteria, galacturonate => pyruvate + glyceraldehyde-3P (module M00631, complete in this genome)
1) D-Galacturonate <=> D-Tagaturonate (R01983, EC 5.3.1.12). Catalysed by glucuronate isomerase: uxaC (FRZ67_00315).
2) D-Tagaturonate <=> D-Altronate. D-Altronate + NAD+ <=> D-Tagaturonate + NADH + H+ (R02555, EC 1.1.1.58). Catalysed by tagaturonate reductase: FRZ67_19530.
3) D-Altronate <=> 2-Dehydro-3-deoxy-D-gluconate. D-Altronate <=> 2-Dehydro-3-deoxy-D-gluconate + H2O (R01540, EC 4.2.1.7). Catalysed by altronate hydrolase: FRZ67_04850, FRZ67_19535.
4) 2-Dehydro-3-deoxy-D-gluconate <=> 2-Dehydro-3-deoxy-6-phospho-D-gluconate. ATP + 2-Dehydro-3-deoxy-D-gluconate <=> ADP + 2-Dehydro-3-deoxy-6-phospho-D-gluconate (R01541, EC 2.7.1.45). Catalysed by 2-dehydro-3-deoxygluconokinase: FRZ67_08175.
5) 2-Dehydro-3-deoxy-6-phospho-D-gluconate <=> Pyruvate + D-Glyceraldehyde 3-phosphate. 2-Dehydro-3-deoxy-6-phospho-D-gluconate <=> D-Glyceraldehyde 3-phosphate + Pyruvate (R05605, EC 4.1.2.14). Catalysed by 2-dehydro-3-deoxyphosphogluconate aldolase / (4S)-4-hydroxy-2-oxoglutarate aldolase: FRZ67_04805, FRZ67_08170.

UDP-ManNAc3NAcA biosynthesis, UDP-GlcNAc => UDP-ManNAc3NAcA (module M01035, complete in this genome)
1) UDP-N-acetyl-alpha-D-glucosamine <=> UDP-N-acetyl-2-amino-2-deoxy-D-glucuronate. UDP-N-acetyl-alpha-D-glucosamine + 2 NAD+ + H2O <=> UDP-N-acetyl-2-amino-2-deoxy-D-glucuronate + 2 NADH + 2 H+ (R00421, EC 1.1.1.136). Catalysed by UDP-N-acetyl-D-glucosamine/UDP-N-acetyl-D-galactosamine dehydrogenase: FRZ67_03385.
2) UDP-N-acetyl-2-amino-2-deoxy-D-glucuronate <=> UDP-2-acetamido-2-deoxy-alpha-D-ribo-hex-3-uluronate. UDP-N-acetyl-2-amino-2-deoxy-D-glucuronate + NAD+ <=> UDP-2-acetamido-2-deoxy-alpha-D-ribo-hex-3-uluronate + NADH + H+ (R10140, EC 1.1.1.335). Catalysed by UDP-N-acetyl-2-amino-2-deoxyglucuronate dehydrogenase: FRZ67_02960, FRZ67_02965.
3) UDP-2-acetamido-2-deoxy-alpha-D-ribo-hex-3-uluronate <=> UDP-2-acetamido-3-amino-2,3-dideoxy-alpha-D-glucuronate. UDP-2-acetamido-2-deoxy-alpha-D-ribo-hex-3-uluronate + L-Glutamate <=> UDP-2-acetamido-3-amino-2,3-dideoxy-alpha-D-glucuronate + 2-Oxoglutarate (R10141, EC 2.6.1.98). Catalysed by UDP-2-acetamido-2-deoxy-ribo-hexuluronate aminotransferase: FRZ67_03395.
4) UDP-2-acetamido-3-amino-2,3-dideoxy-alpha-D-glucuronate <=> UDP-2,3-diacetamido-2,3-dideoxy-alpha-D-glucuronate. Acetyl-CoA + UDP-2-acetamido-3-amino-2,3-dideoxy-alpha-D-glucuronate <=> CoA + UDP-2,3-diacetamido-2,3-dideoxy-alpha-D-glucuronate (R10100, EC 2.3.1.201). Catalysed by UDP-2-acetamido-3-amino-2,3-dideoxy-glucuronate N-acetyltransferase: FRZ67_02955, FRZ67_17870.
5) UDP-2,3-diacetamido-2,3-dideoxy-alpha-D-glucuronate <=> UDP-2,3-diacetamido-2,3-dideoxy-alpha-D-mannuronate (R09600, EC 5.1.3.23). Catalysed by UDP-GlcNAc3NAcA epimerase: FRZ67_02945.

Methionine degradation (module M00035, complete in this genome)
1) L-Methionine <=> S-Adenosyl-L-methionine. Orthophosphate + Diphosphate + S-Adenosyl-L-methionine <=> ATP + L-Methionine + H2O (R00177, EC 2.5.1.6). Catalysed by S-adenosylmethionine synthetase: FRZ67_17715.
2) S-Adenosyl-L-methionine <=> S-Adenosyl-L-homocysteine. S-Adenosyl-L-methionine + DNA cytosine <=> S-Adenosyl-L-homocysteine + 5-Methylcytosine in DNA (R04858, EC 2.1.1.37). Catalysed by DNA (cytosine-5)-methyltransferase 1: dcm (FRZ67_11200).
3) S-Adenosyl-L-homocysteine <=> L-Homocysteine. S-Adenosyl-L-homocysteine + H2O <=> Adenosine + L-Homocysteine (R00192, EC 3.13.2.1). Catalysed by adenosylhomocysteinase: FRZ67_02760.
4) L-Serine + L-Homocysteine <=> L-Cystathionine. L-Serine + L-Homocysteine <=> L-Cystathionine + H2O (R01290, EC 4.2.1.22). Catalysed by cystathionine beta-synthase: FRZ67_20485.

Adenine ribonucleotide biosynthesis, IMP => ADP,ATP (module M00049, complete in this genome)
1) IMP <=> N6-(1,2-Dicarboxyethyl)-AMP. GTP + IMP + L-Aspartate <=> GDP + Orthophosphate + N6-(1,2-Dicarboxyethyl)-AMP (R01135, EC 6.3.4.4). Catalysed by adenylosuccinate synthase: FRZ67_15300.
2) N6-(1,2-Dicarboxyethyl)-AMP <=> AMP. N6-(1,2-Dicarboxyethyl)-AMP <=> Fumarate + AMP (R01083, EC 4.3.2.2). Catalysed by adenylosuccinate lyase: purB.
3) AMP <=> ADP. ATP + AMP <=> 2 ADP (R00127, EC 2.7.4.3). Catalysed by adenylate kinase: FRZ67_11750.
4) ADP <=> ATP. ATP + NDP <=> ADP + Nucleoside triphosphate (R00331, EC 2.7.4.6). Catalysed by nucleoside-diphosphate kinase: FRZ67_05055.

CMP-KDO biosynthesis, ribulose-5P => CMP-KDO (module M00063, complete in this genome)
1) D-Ribulose 5-phosphate <=> D-Arabinose 5-phosphate. D-Arabinose 5-phosphate <=> D-Ribulose 5-phosphate (R01530, EC 5.3.1.13). Catalysed by arabinose-5-phosphate isomerase: FRZ67_09255.
2) D-Arabinose 5-phosphate <=> 3-Deoxy-D-manno-octulosonate 8-phosphate. 3-Deoxy-D-manno-octulosonate 8-phosphate + Orthophosphate <=> Phosphoenolpyruvate + D-Arabinose 5-phosphate + H2O (R03254, EC 2.5.1.55). Catalysed by 2-dehydro-3-deoxyphosphooctonate aldolase (KDO 8-P synthase): FRZ67_16750.
3) 3-Deoxy-D-manno-octulosonate 8-phosphate <=> 3-Deoxy-D-manno-octulosonate. 3-Deoxy-D-manno-octulosonate 8-phosphate + H2O <=> 3-Deoxy-D-manno-octulosonate + Orthophosphate (R03350, EC 3.1.3.45). Catalysed by 3-deoxy-D-manno-octulosonate 8-phosphate phosphatase (KDO 8-P phosphatase): FRZ67_03765, FRZ67_17760.
4) 3-Deoxy-D-manno-octulosonate <=> CMP-3-deoxy-D-manno-octulosonate. CTP + 3-Deoxy-D-manno-octulosonate <=> Diphosphate + CMP-3-deoxy-D-manno-octulosonate (R03351, EC 2.7.7.38). Catalysed by 3-deoxy-manno-octulosonate cytidylyltransferase (CMP-KDO synthetase): kdsB (FRZ67_12385).

Histidine degradation, histidine => N-formiminoglutamate => glutamate (module M00045, complete in this genome)
1) L-Histidine <=> Urocanate. L-Histidine <=> Urocanate + Ammonia (R01168, EC 4.3.1.3). Catalysed by histidine ammonia-lyase: hutH (FRZ67_22170).
2) Urocanate <=> 4-Imidazolone-5-propanoate. 4-Imidazolone-5-propanoate <=> Urocanate + H2O (R02914, EC 4.2.1.49). Catalysed by urocanate hydratase: hutU (FRZ67_22180).
3) 4-Imidazolone-5-propanoate <=> N-Formimino-L-glutamate. 4-Imidazolone-5-propanoate + H2O <=> N-Formimino-L-glutamate (R02288, EC 3.5.2.7). Catalysed by imidazolonepropionase: FRZ67_02700.
4) N-Formimino-L-glutamate <=> N-Formyl-L-glutamate. Reaction R02286. No gene is listed for this step.
5) N-Formyl-L-glutamate <=> L-Glutamate. Reaction R00525. No gene is listed for this step.
* Alternative to steps 4-5: N-Formimino-L-glutamate <=> L-Glutamate. N-Formimino-L-glutamate + H2O <=> L-Glutamate + Formamide (R02285, EC 3.5.3.8). Catalysed by formiminoglutamase: FRZ67_02690.

Assimilatory sulfate reduction, sulfate => H2S (module M00176, complete in this genome)
1) Sulfate <=> Adenylyl sulfate. ATP + Sulfate <=> Diphosphate + Adenylyl sulfate (R00529, EC 2.7.7.4). Catalysed by sulfate adenylyltransferase: sat (FRZ67_03800).
2) Adenylyl sulfate <=> 3'-Phosphoadenylyl sulfate. ATP + Adenylyl sulfate <=> ADP + 3'-Phosphoadenylyl sulfate (R00509, EC 2.7.1.25). Catalysed by adenylylsulfate kinase: cysC (FRZ67_03795).
3) 3'-Phosphoadenylyl sulfate <=> Sulfite. Thioredoxin + 3'-Phosphoadenylyl sulfate <=> Thioredoxin disulfide + Sulfite + Adenosine 3',5'-bisphosphate (R02021, EC 1.8.4.8). Catalysed by phosphoadenosine phosphosulfate reductase: FRZ67_13610.
4) Sulfite <=> Hydrogen sulfide. Hydrogen sulfide + 3 NADP+ + 3 H2O <=> Sulfite + 3 NADPH + 3 H+ (R00858, EC 1.8.1.2). Catalysed by sulfite reductase (NADPH) flavoprotein alpha-component: FRZ67_02825; sulfite reductase (NADPH) hemoprotein beta-component: cysI (FRZ67_02820).

Isoleucine biosynthesis, pyruvate => 2-oxobutanoate (module M00535, complete in this genome)
1) Pyruvate <=> (R)-2-Methylmalate. Acetyl-CoA + Pyruvate + H2O <=> (R)-2-Methylmalate + CoA (R07399, EC 2.3.3.21). Catalysed by (R)-citramalate synthase: FRZ67_08455.
2) (R)-2-Methylmalate <=> 2-Methylmaleate. (R)-2-Methylmalate <=> 2-Methylmaleate + H2O (R03896, EC 4.2.1.35). Catalysed by 3-isopropylmalate/(R)-2-methylmalate dehydratase large subunit: leuC (FRZ67_08465); 3-isopropylmalate/(R)-2-methylmalate dehydratase small subunit: leuD (FRZ67_08460).
3) 2-Methylmaleate <=> D-erythro-3-Methylmalate. 2-Methylmaleate + H2O <=> D-erythro-3-Methylmalate (R03898, EC 4.2.1.35). Catalysed by 3-isopropylmalate/(R)-2-methylmalate dehydratase large subunit: leuC; 3-isopropylmalate/(R)-2-methylmalate dehydratase small subunit: leuD.
4) D-erythro-3-Methylmalate <=> 2-Oxobutanoate. 2-Oxobutanoate + CO2 + NADH + H+ <=> D-erythro-3-Methylmalate + NAD+ (R00994, EC 1.1.1.85). Catalysed by 3-isopropylmalate dehydrogenase: leuB (FRZ67_07280), leuB (FRZ67_08445).

Glycine cleavage system (module M00621, complete in this genome)
1) Glycine + Lipoylprotein <=> [Protein]-S8-aminomethyldihydrolipoyllysine + CO2 (R03425, EC 1.4.4.2). Catalysed by glycine cleavage system P protein (glycine dehydrogenase): gcvP (FRZ67_07995).
2) [Protein]-S8-aminomethyldihydrolipoyllysine + Tetrahydrofolate <=> Dihydrolipoylprotein + 5,10-Methylenetetrahydrofolate + Ammonia (R04125, EC 2.1.2.10). Catalysed by glycine cleavage system T protein (aminomethyltransferase): gcvT (FRZ67_09580).
3) Dihydrolipoylprotein <=> Lipoylprotein. Dihydrolipoylprotein + NAD+ <=> Lipoylprotein + NADH + H+ (R03815, EC 1.8.1.4). Catalysed by dihydrolipoyl dehydrogenase: lpdA.
4) From the substrate of step 2: Glycine + Tetrahydrofolate <=> Ammonia + 5,10-Methylenetetrahydrofolate. Glycine + Tetrahydrofolate + NAD+ <=> 5,10-Methylenetetrahydrofolate + Ammonia + CO2 + NADH + H+ (R01221, EC 1.4.1.27). Catalysed by glycine cleavage system P protein (glycine dehydrogenase): gcvP; dihydrolipoyl dehydrogenase: lpdA; glycine cleavage system T protein (aminomethyltransferase): gcvT; glycine cleavage system H protein: FRZ67_09135, gcvH (FRZ67_10730).

Leucine biosynthesis, 2-oxoisovalerate => 2-oxoisocaproate (module M00432, complete in this genome)
1) 3-Methyl-2-oxobutanoic acid + Acetyl-CoA <=> alpha-Isopropylmalate. alpha-Isopropylmalate + CoA <=> Acetyl-CoA + 3-Methyl-2-oxobutanoic acid + H2O (R01213, EC 2.3.3.13). Catalysed by 2-isopropylmalate synthase: FRZ67_07260.
2) alpha-Isopropylmalate => (2R,3S)-3-Isopropylmalate. alpha-Isopropylmalate <=> 2-Isopropylmaleate + H2O (R03968, EC 4.2.1.33). Catalysed by 3-isopropylmalate/(R)-2-methylmalate dehydratase large subunit: leuC; 3-isopropylmalate/(R)-2-methylmalate dehydratase small subunit: leuD. Then: (2R,3S)-3-Isopropylmalate <=> 2-Isopropylmaleate + H2O (R04001, EC 4.2.1.33). Catalysed by 3-isopropylmalate/(R)-2-methylmalate dehydratase large subunit: leuC; 3-isopropylmalate/(R)-2-methylmalate dehydratase small subunit: leuD.
3) (2R,3S)-3-Isopropylmalate <=> 4-Methyl-2-oxopentanoate. (2R,3S)-3-Isopropylmalate + NAD+ <=> (2S)-2-Isopropyl-3-oxosuccinate + NADH + H+ (R04426, EC 1.1.1.85). Catalysed by 3-isopropylmalate dehydrogenase: leuB. Then: 4-Methyl-2-oxopentanoate + CO2 <=> (2S)-2-Isopropyl-3-oxosuccinate (R01652). Non-enzymatic.

Fatty acid biosynthesis, initiation (module M00082, complete in this genome)
1) Acetyl-CoA <=> Malonyl-CoA. ATP + Acetyl-CoA + HCO3- <=> ADP + Orthophosphate + Malonyl-CoA (R00742, EC 6.4.1.2). Catalysed by acetyl-CoA carboxylase, biotin carboxylase subunit: accC (FRZ67_00730); acetyl-CoA carboxylase carboxyl transferase subunit alpha: FRZ67_19450; acetyl-CoA carboxylase carboxyl transferase subunit beta: FRZ67_20515; acetyl-CoA carboxylase biotin carboxyl carrier protein: accB (FRZ67_00725).
2) Malonyl-CoA <=> Malonyl-[acyl-carrier protein]. Malonyl-CoA + Acyl-carrier protein <=> CoA + Malonyl-[acyl-carrier protein] (R01626, EC 2.3.1.39). Catalysed by [acyl-carrier-protein] S-malonyltransferase: fabD (FRZ67_22775).
3) From the substrate of step 1: Acetyl-CoA <=> Acetyl-[acyl-carrier protein]. Reaction R01624. No gene is listed for this step.
4) Acetyl-[acyl-carrier protein] + Malonyl-[acyl-carrier protein] <=> Acetoacetyl-[acp]. Reaction R04355 (FRZ67_19950, FRZ67_19980, fabF, FRZ67_19875), as in step 1 of module M00083.
* Alternative to steps 3-4: Acetyl-CoA + Malonyl-[acyl-carrier protein] <=> Acetoacetyl-[acp]. Acetyl-CoA + Malonyl-[acyl-carrier protein] <=> Acetoacetyl-[acp] + CoA + CO2 (R10707, EC 2.3.1.180). Catalysed by 3-oxoacyl-[acyl-carrier-protein] synthase III: FRZ67_01630, FRZ67_02525, FRZ67_03040, FRZ67_11335, FRZ67_12010, FRZ67_12765, FRZ67_19845.

dTDP-L-Rha biosynthesis, Glc-1P => dTDP-L-Rha (module M00793, complete in this genome)
1) D-Glucose 1-phosphate <=> dTDP-glucose. dTTP + D-Glucose 1-phosphate <=> Diphosphate + dTDP-glucose (R02328, EC 2.7.7.24). Catalysed by glucose-1-phosphate thymidylyltransferase: FRZ67_06670, rfbA (FRZ67_12130).
2) dTDP-glucose <=> dTDP-4-oxo-6-deoxy-D-glucose. dTDP-glucose <=> dTDP-4-oxo-6-deoxy-D-glucose + H2O (R06513, EC 4.2.1.46). Catalysed by dTDP-glucose 4,6-dehydratase: FRZ67_03390, rfbB (FRZ67_12140).
3) dTDP-4-oxo-6-deoxy-D-glucose <=> dTDP-4-dehydro-beta-L-rhamnose (R06514, EC 5.1.3.13). Catalysed by dTDP-4-dehydrorhamnose 3,5-epimerase: rfbC (FRZ67_01055), rfbC (FRZ67_12135).
4) dTDP-4-dehydro-beta-L-rhamnose <=> dTDP-L-rhamnose. dTDP-L-rhamnose + NADP+ <=> dTDP-4-dehydro-beta-L-rhamnose + NADPH + H+ (R02777, EC 1.1.1.133). Catalysed by dTDP-4-dehydrorhamnose reductase: FRZ67_02785, rfbD (FRZ67_03380).

Lipoic acid biosynthesis, plants and bacteria, octanoyl-ACP => dihydrolipoyl-E2/H (module M00881, complete in this genome)
1) Octanoyl-[acp] <=> [Lipoyl-carrier protein E2]-N6-octanoyl-L-lysine. Octanoyl-[acp] + Lipoyl-carrier protein E2 <=> [Lipoyl-carrier protein E2]-N6-octanoyl-L-lysine + Acyl-carrier protein (R12427, EC 2.3.1.181). Catalysed by lipoyl(octanoyl) transferase: lipB (FRZ67_07095).
2) [Lipoyl-carrier protein E2]-N6-octanoyl-L-lysine <=> Enzyme N6-(dihydrolipoyl)lysine. [Lipoyl-carrier protein E2]-N6-octanoyl-L-lysine + [Fe-S] cluster scaffold protein carrying a [4Fe-4S]2+ cluster + 2 S-Adenosyl-L-methionine + 2 Reduced [2Fe-2S] ferredoxin + 8 H+ <=> Enzyme N6-(dihydrolipoyl)lysine + [Fe-S] cluster scaffold protein + 2 Hydrogen sulfide + 4 Fe2+ + 2 L-Methionine + 2 5'-Deoxyadenosine + 2 Oxidized [2Fe-2S] ferredoxin (R12423, EC 2.8.1.8). Catalysed by lipoyl synthase: lipA (FRZ67_02345).
3) From the substrate of step 1: Octanoyl-[acp] <=> [Glycine cleavage system H]-N6-octanoyl-L-lysine. Octanoyl-[acp] + Glycine cleavage system H <=> [Glycine cleavage system H]-N6-octanoyl-L-lysine + Acyl-carrier protein (R12428, EC 2.3.1.181). Catalysed by lipoyl(octanoyl) transferase: lipB.
4) [Glycine cleavage system H]-N6-octanoyl-L-lysine <=> Dihydrolipoylprotein. [Glycine cleavage system H]-N6-octanoyl-L-lysine + [Fe-S] cluster scaffold protein carrying a [4Fe-4S]2+ cluster + 2 S-Adenosyl-L-methionine + 2 Reduced [2Fe-2S] ferredoxin + 8 H+ <=> Dihydrolipoylprotein + [Fe-S] cluster scaffold protein + 2 Hydrogen sulfide + 4 Fe2+ + 2 L-Methionine + 2 5'-Deoxyadenosine + 2 Oxidized [2Fe-2S] ferredoxin (R12424, EC 2.8.1.8). Catalysed by lipoyl synthase: lipA.

Proline metabolism (module M00972, complete in this genome)
1) L-Ornithine <=> L-Glutamate 5-semialdehyde. L-Ornithine + 2-Oxoglutarate <=> L-Glutamate 5-semialdehyde + L-Glutamate (R00667, EC 2.6.1.13). Catalysed by ornithine--oxo-acid transaminase: rocD (FRZ67_17530).
2) L-Glutamate 5-semialdehyde <=> (S)-1-Pyrroline-5-carboxylate. L-Glutamate 5-semialdehyde <=> (S)-1-Pyrroline-5-carboxylate + H2O (R03314). Non-enzymatic.
